One subsystem of model_w_kdg_ex (C-CoMP-STC/GEM-mit1002), a genome-scale metabolic model of an organism or community that the file does not name: 9 reactions and 6 genes.
The model file names no subsystems; reactions are grouped by the subsystem or pathway that their identifiers have in BiGG, VMH, KEGG or MetaCyc, so a group may be only a fragment of its pathway.

1. [c0], EC 2.1.1.197
   S-Adenosyl-L-methionine + Malonyl-acyl-carrierprotein- <=> S-Adenosyl-homocysteine + Malonyl-acp-methyl-ester  (cytosol)
   Genes: G_WP_049585904.1

2. 3-oxo-glutaryl-[acp] methyl ester synthase
   H+ + Malonyl-acyl-carrierprotein- + Malonyl-acp-methyl-ester <=> CO2 + ACP + 3-Ketoglutaryl-ACP-methyl-ester  (cytosol)
   Genes: fabB or fabF

3. 3-oxo-glutaryl-[acp] methyl ester reductase, EC 1.1.1.100
   NADPH + H+ + 3-Ketoglutaryl-ACP-methyl-ester <=> NADP + 3-Hydroxyglutaryl-ACP-methyl-ester  (cytosol)
   Genes: fabG

4. RXN-11477, EC 4.2.1.59
   3-Hydroxyglutaryl-ACP-methyl-ester => H2O + Enoylglutaryl-ACP-methyl-esters  (cytosol)
   Genes: fabZ

5. RXN-11478.c, EC 1.3.1.9
   H+ + Enoylglutaryl-ACP-methyl-esters + NADH <=> Glutaryl-ACP-methyl-esters + NAD  (cytosol)
   Genes: ter

6. RXN-11479, EC 2.3.1.41
   H+ + Malonyl-acyl-carrierprotein- + Glutaryl-ACP-methyl-esters => CO2 + ACP + 3-Ketopimeloyl-ACP-methyl-esters  (cytosol)
   Genes: fabB

7. 3-oxo-pimeloyl-[acp] methyl ester reductase, EC 1.1.1.100
   NADPH + H+ + 3-Ketopimeloyl-ACP-methyl-esters <=> NADP + 3-hydroxypimeloyl-ACP-methyl-esters  (cytosol)
   Genes: fabG

8. RXN-11481, EC 4.2.1.59
   3-hydroxypimeloyl-ACP-methyl-esters => H2O + Enoylpimeloyl-ACP-methyl-esters  (cytosol)
   Genes: fabZ

9. RXN-11482.c, EC 1.3.1.9
   H+ + Enoylpimeloyl-ACP-methyl-esters + NADH <=> O-[S-(6-methoxycarbonylhexanoyl)pantetheine-4'-phosphoryl]-L-serine(1-) residue + NAD  (cytosol)
   Genes: ter

Subsystem: biotin biosynthesis I